A KEGG organism pathway
Organism: Geobacillus sp. WCH70 (Prokaryotes > Bacteria > Bacilli > Geobacillus)
Projected from a reference pathway through KEGG orthologs, so not all of it need apply to this organism.

[Reaction sequence 1]
(1) 5-Phospho-alpha-D-ribose 1-diphosphate + L-Glutamine => 5-Phosphoribosylamine. 5-Phosphoribosylamine + Diphosphate + L-Glutamate <=> L-Glutamine + 5-Phospho-alpha-D-ribose 1-diphosphate + H2O (R01072, EC 2.4.2.14). Catalysed by amidophosphoribosyltransferase: GWCH70_0260.
(2) 5-Phosphoribosylamine => 5'-Phosphoribosylglycinamide. ATP + 5-Phosphoribosylamine + Glycine <=> ADP + Orthophosphate + 5'-Phosphoribosylglycinamide (R04144, EC 6.3.4.13). Catalysed by phosphoribosylamine---glycine ligase: GWCH70_0264.
(3) 5'-Phosphoribosylglycinamide => 5'-Phosphoribosyl-N-formylglycinamide. 10-Formyltetrahydrofolate + 5'-Phosphoribosylglycinamide <=> Tetrahydrofolate + 5'-Phosphoribosyl-N-formylglycinamide (R04325, EC 2.1.2.2). Catalysed by phosphoribosylglycinamide formyltransferase 1: GWCH70_0262.
(4) 5'-Phosphoribosyl-N-formylglycinamide => 2-(Formamido)-N1-(5'-phosphoribosyl)acetamidine. ATP + 5'-Phosphoribosyl-N-formylglycinamide + L-Glutamine + H2O <=> ADP + Orthophosphate + 2-(Formamido)-N1-(5'-phosphoribosyl)acetamidine + L-Glutamate (R04463, EC 6.3.5.3). Catalysed by phosphoribosylformylglycinamidine synthase subunit PurS: GWCH70_0257; phosphoribosylformylglycinamidine synthase subunit PurQ / glutaminase: GWCH70_0258; phosphoribosylformylglycinamidine synthase subunit PurL: GWCH70_0259.
(5) 2-(Formamido)-N1-(5'-phosphoribosyl)acetamidine => Aminoimidazole ribotide. ATP + 2-(Formamido)-N1-(5'-phosphoribosyl)acetamidine <=> ADP + Orthophosphate + Aminoimidazole ribotide (R04208, EC 6.3.3.1). Catalysed by phosphoribosylformylglycinamidine cyclo-ligase: GWCH70_0261.
(6) Aminoimidazole ribotide => 5-Carboxyamino-1-(5-phospho-D-ribosyl)imidazole. ATP + Aminoimidazole ribotide + HCO3- <=> ADP + Orthophosphate + 5-Carboxyamino-1-(5-phospho-D-ribosyl)imidazole (R07404, EC 6.3.4.18). Catalysed by 5-(carboxyamino)imidazole ribonucleotide synthase: GWCH70_0254.
(7) 5-Carboxyamino-1-(5-phospho-D-ribosyl)imidazole <=> 1-(5-Phospho-D-ribosyl)-5-amino-4-imidazolecarboxylate (R07405, EC 5.4.99.18). Catalysed by 5-(carboxyamino)imidazole ribonucleotide mutase: GWCH70_0253.
(8) 1-(5-Phospho-D-ribosyl)-5-amino-4-imidazolecarboxylate <=> 1-(5'-Phosphoribosyl)-5-amino-4-(N-succinocarboxamide)-imidazole. ATP + 1-(5-Phospho-D-ribosyl)-5-amino-4-imidazolecarboxylate + L-Aspartate <=> ADP + Orthophosphate + 1-(5'-Phosphoribosyl)-5-amino-4-(N-succinocarboxamide)-imidazole (R04591, EC 6.3.2.6). Catalysed by phosphoribosylaminoimidazole-succinocarboxamide synthase: GWCH70_0256.
(9) 1-(5'-Phosphoribosyl)-5-amino-4-(N-succinocarboxamide)-imidazole <=> 1-(5'-Phosphoribosyl)-5-amino-4-imidazolecarboxamide. 1-(5'-Phosphoribosyl)-5-amino-4-(N-succinocarboxamide)-imidazole <=> Fumarate + 1-(5'-Phosphoribosyl)-5-amino-4-imidazolecarboxamide (R04559, EC 4.3.2.2). Catalysed by adenylosuccinate lyase: GWCH70_0255.
(10) 1-(5'-Phosphoribosyl)-5-amino-4-imidazolecarboxamide => 1-(5'-Phosphoribosyl)-5-formamido-4-imidazolecarboxamide. 10-Formyltetrahydrofolate + 1-(5'-Phosphoribosyl)-5-amino-4-imidazolecarboxamide <=> Tetrahydrofolate + 1-(5'-Phosphoribosyl)-5-formamido-4-imidazolecarboxamide (R04560, EC 2.1.2.3). Catalysed by phosphoribosylaminoimidazolecarboxamide formyltransferase / IMP cyclohydrolase: GWCH70_0263.
(11) 1-(5'-Phosphoribosyl)-5-formamido-4-imidazolecarboxamide <=> IMP. IMP + H2O <=> 1-(5'-Phosphoribosyl)-5-formamido-4-imidazolecarboxamide (R01127, EC 3.5.4.10). Catalysed by phosphoribosylaminoimidazolecarboxamide formyltransferase / IMP cyclohydrolase: GWCH70_0263.

[Reaction sequence 2]
(1) IMP => Xanthosine 5'-phosphate. IMP + NAD+ + H2O <=> Xanthosine 5'-phosphate + NADH + H+ (R01130, EC 1.1.1.205). Catalysed by IMP dehydrogenase: GWCH70_0009.
(2) Xanthosine 5'-phosphate => GMP. ATP + Xanthosine 5'-phosphate + Ammonia <=> AMP + Diphosphate + GMP (R01230, EC 6.3.5.2). Catalysed by GMP synthase (glutamine-hydrolysing): GWCH70_0237. Alternatively: ATP + Xanthosine 5'-phosphate + L-Glutamine + H2O <=> AMP + Diphosphate + GMP + L-Glutamate (R01231, EC 6.3.5.2). Catalysed by GMP synthase (glutamine-hydrolysing): GWCH70_0237.
(3) GMP <=> GDP. ATP + GMP <=> ADP + GDP (R00332, EC 2.7.4.8). Catalysed by guanylate kinase: GWCH70_1058.
(4) GDP <=> GTP. ATP + GDP <=> ADP + GTP (R00330, EC 2.7.4.6). Catalysed by nucleoside-diphosphate kinase: GWCH70_2148.

[Reaction sequence 3]
(1) IMP => N6-(1,2-Dicarboxyethyl)-AMP. GTP + IMP + L-Aspartate <=> GDP + Orthophosphate + N6-(1,2-Dicarboxyethyl)-AMP (R01135, EC 6.3.4.4). Catalysed by adenylosuccinate synthase: GWCH70_3410.
(2) N6-(1,2-Dicarboxyethyl)-AMP => AMP. N6-(1,2-Dicarboxyethyl)-AMP <=> Fumarate + AMP (R01083, EC 4.3.2.2). Catalysed by adenylosuccinate lyase: GWCH70_0255.
(3) AMP <=> ADP. ATP + AMP <=> 2 ADP (R00127, EC 2.7.4.3). Catalysed by adenylate kinase: GWCH70_0132.
(4) ADP <=> ATP. ATP + NDP <=> ADP + Nucleoside triphosphate (R00331, EC 2.7.4.6). Catalysed by nucleoside-diphosphate kinase: GWCH70_2148.

[Reaction sequence 4]
(1) ADP => dADP. dADP + Thioredoxin disulfide + H2O <=> Thioredoxin + ADP (R02017, EC 1.17.4.1). Catalysed by ribonucleoside-diphosphate reductase alpha chain: GWCH70_0597; ribonucleoside-diphosphate reductase beta chain: GWCH70_0596.
(2) dADP <=> dATP. ATP + dADP <=> ADP + dATP (R01137, EC 2.7.4.6). Catalysed by nucleoside-diphosphate kinase: GWCH70_2148.
(3) New starting compound: GDP => dGDP. dGDP + Thioredoxin disulfide + H2O <=> GDP + Thioredoxin (R02019, EC 1.17.4.1). Catalysed by ribonucleoside-diphosphate reductase alpha chain: GWCH70_0597; ribonucleoside-diphosphate reductase beta chain: GWCH70_0596.
(4) dGDP <=> dGTP. ATP + dGDP <=> ADP + dGTP (R01857, EC 2.7.4.6). Catalysed by nucleoside-diphosphate kinase: GWCH70_2148.
(5) New starting compound: CDP => dCDP. dCDP + Thioredoxin disulfide + H2O <=> Thioredoxin + CDP (R02024, EC 1.17.4.1). Catalysed by ribonucleoside-diphosphate reductase alpha chain: GWCH70_0597; ribonucleoside-diphosphate reductase beta chain: GWCH70_0596.
(6) dCDP => dCTP. ATP + dCDP <=> ADP + dCTP (R02326, EC 2.7.4.6). Catalysed by nucleoside-diphosphate kinase: GWCH70_2148.
(7) New starting compound: UDP => dUDP. dUDP + Thioredoxin disulfide + H2O <=> Thioredoxin + UDP (R02018, EC 1.17.4.1). Catalysed by ribonucleoside-diphosphate reductase alpha chain: GWCH70_0597; ribonucleoside-diphosphate reductase beta chain: GWCH70_0596.
(8) dUDP => dUTP. ATP + dUDP <=> ADP + dUTP (R02331, EC 2.7.4.6). Catalysed by nucleoside-diphosphate kinase: GWCH70_2148.

[Reaction sequence 5 (genes listed for only part of it)]
(1) AMP => IMP. Reaction R00181. No gene is listed for this step.
(2) IMP => Inosine. IMP + H2O <=> Inosine + Orthophosphate (R01126, EC 3.1.3.5). Catalysed by 5'-nucleotidase: GWCH70_2912.
(3) From the substrate of step 1: AMP => Adenosine. AMP + H2O <=> Adenosine + Orthophosphate (R00183, EC 3.1.3.5). Catalysed by 5'-nucleotidase: GWCH70_2912.
(4) Adenosine => Inosine. Adenosine + H2O <=> Inosine + Ammonia (R01560, EC 3.5.4.4). Catalysed by purine-nucleoside/S-methyl-5'-thioadenosine phosphorylase / adenosine deaminase: GWCH70_1033.
(5) Inosine <=> Hypoxanthine. Inosine + Orthophosphate <=> Hypoxanthine + alpha-D-Ribose 1-phosphate (R01863, EC 2.4.2.1). Catalysed by purine-nucleoside phosphorylase: GWCH70_2255; purine-nucleoside phosphorylase: GWCH70_1863; purine-nucleoside/S-methyl-5'-thioadenosine phosphorylase / adenosine deaminase: GWCH70_1033.
(6) Hypoxanthine => Xanthine. Reaction R01768 or R01769. No gene is listed for this step.
(7) Xanthine => Urate. Reaction R02103 or R02107. No gene is listed for this step.

[Reaction sequence 6 (genes listed for only part of it)]
(1) GMP => Guanosine. GMP + H2O <=> Guanosine + Orthophosphate (R01227, EC 3.1.3.5). Catalysed by 5'-nucleotidase: GWCH70_2912.
(2) Guanosine <=> Guanine. Guanosine + Orthophosphate <=> Guanine + alpha-D-Ribose 1-phosphate (R02147, EC 2.4.2.1). Catalysed by purine-nucleoside phosphorylase: GWCH70_2255; purine-nucleoside phosphorylase: GWCH70_1863; purine-nucleoside/S-methyl-5'-thioadenosine phosphorylase / adenosine deaminase: GWCH70_1033.
(3) Guanine => Xanthine. Reaction R01676. No gene is listed for this step.
(4) Xanthine => Urate. Reaction R02103 or R02107. No gene is listed for this step.

[Further reactions]
- D-Ribose 5-phosphate => 5-Phospho-alpha-D-ribose 1-diphosphate. ATP + D-Ribose 5-phosphate <=> AMP + 5-Phospho-alpha-D-ribose 1-diphosphate (R01049, EC 2.7.6.1). Catalysed by ribose-phosphate pyrophosphokinase: GWCH70_0046.
- 1-(5'-Phosphoribosyl)-5-amino-4-imidazolecarboxamide <=> 5-Amino-4-imidazolecarboxyamide. 1-(5'-Phosphoribosyl)-5-amino-4-imidazolecarboxamide + Diphosphate <=> 5-Amino-4-imidazolecarboxyamide + 5-Phospho-alpha-D-ribose 1-diphosphate (R04378, EC 2.4.2.7). Catalysed by adenine phosphoribosyltransferase: GWCH70_2511.
- Adenine => Hypoxanthine. Adenine + H2O <=> Hypoxanthine + Ammonia (R01244, EC 3.5.4.2). Catalysed by adenine deaminase: GWCH70_0266.
- Hypoxanthine => IMP. IMP + Diphosphate <=> Hypoxanthine + 5-Phospho-alpha-D-ribose 1-diphosphate (R01132, EC 2.4.2.8). Catalysed by hypoxanthine phosphoribosyltransferase: GWCH70_0063.
- Adenine <=> Deoxyadenosine. Deoxyadenosine + Orthophosphate <=> Adenine + 2-Deoxy-D-ribose 1-phosphate (R02557, EC 2.4.2.1). Catalysed by purine-nucleoside phosphorylase: GWCH70_2255; purine-nucleoside phosphorylase: GWCH70_1863.
- Deoxyadenosine => dAMP. ATP + Deoxyadenosine <=> ADP + dAMP (R02089, EC 2.7.1.76). Catalysed by deoxyadenosine/deoxycytidine kinase: GWCH70_0015.
- dAMP <=> dADP. ATP + dAMP <=> ADP + dADP (R01547, EC 2.7.4.3). Catalysed by adenylate kinase: GWCH70_0132.
- dAMP <=> Deoxyadenosine. dAMP + H2O <=> Deoxyadenosine + Orthophosphate (R02088, EC 3.1.3.5). Catalysed by 5'-nucleotidase: GWCH70_2912.
- Deoxyinosine <=> Hypoxanthine. Deoxyinosine + Orthophosphate <=> Hypoxanthine + 2-Deoxy-D-ribose 1-phosphate (R02748, EC 2.4.2.1). Catalysed by purine-nucleoside phosphorylase: GWCH70_2255; purine-nucleoside phosphorylase: GWCH70_1863.
- AMP <=> Adenine. AMP + Diphosphate <=> Adenine + 5-Phospho-alpha-D-ribose 1-diphosphate (R00190, EC 2.4.2.7). Catalysed by adenine phosphoribosyltransferase: GWCH70_2511.
- Adenosine <=> Adenine. Adenosine + Orthophosphate <=> Adenine + alpha-D-Ribose 1-phosphate (R01561, EC 2.4.2.1). Catalysed by purine-nucleoside phosphorylase: GWCH70_2255; purine-nucleoside phosphorylase: GWCH70_1863; purine-nucleoside/S-methyl-5'-thioadenosine phosphorylase / adenosine deaminase: GWCH70_1033.
- Xanthine => Xanthosine 5'-phosphate. Xanthosine 5'-phosphate + Diphosphate <=> Xanthine + 5-Phospho-alpha-D-ribose 1-diphosphate (R02142, EC 2.4.2.8). Catalysed by hypoxanthine phosphoribosyltransferase: GWCH70_0063.
- Xanthosine 5'-phosphate => Xanthosine. Xanthosine 5'-phosphate + H2O <=> Xanthosine + Orthophosphate (R02719, EC 3.1.3.5). Catalysed by 5'-nucleotidase: GWCH70_2912.
- Xanthosine <=> Xanthine. Xanthosine + Orthophosphate <=> Xanthine + alpha-D-Ribose 1-phosphate (R02297, EC 2.4.2.1). Catalysed by purine-nucleoside phosphorylase: GWCH70_2255; purine-nucleoside phosphorylase: GWCH70_1863.
- Allantoate => (S)-Ureidoglycine. Allantoate + H2O <=> (S)-Ureidoglycine + Ammonia + CO2 (R02423, EC 3.5.3.9). Catalysed by allantoate deiminase: GWCH70_3176.
- Guanine => GMP. GMP + Diphosphate <=> Guanine + 5-Phospho-alpha-D-ribose 1-diphosphate (R01229, EC 2.4.2.8). Catalysed by hypoxanthine phosphoribosyltransferase: GWCH70_0063.
- dGTP => dGMP. dGTP + H2O <=> dGMP + Diphosphate (R01855, EC 3.6.1.-). Catalysed by XTP/dITP diphosphohydrolase: GWCH70_2599.
- dGMP <=> Deoxyguanosine. dGMP + H2O <=> Deoxyguanosine + Orthophosphate (R01968, EC 3.1.3.5). Catalysed by 5'-nucleotidase: GWCH70_2912.
- Deoxyguanosine <=> dGMP. ATP + Deoxyguanosine <=> ADP + dGMP (R01967, EC 2.7.1.113). Catalysed by deoxyguanosine kinase: GWCH70_0016.
- dGMP <=> dGDP. ATP + dGMP <=> ADP + dGDP (R02090, EC 2.7.4.8). Catalysed by guanylate kinase: GWCH70_1058.
- N6-Succino-2-amino-2'-deoxyadenylate => dZMP. N6-Succino-2-amino-2'-deoxyadenylate <=> dZMP + Fumarate (R12851, EC 4.3.2.2). Catalysed by adenylosuccinate lyase: GWCH70_0255.
- dZMP => dZDP. dZMP + ATP <=> dZDP + ADP (R12852, EC 2.7.4.8). Catalysed by guanylate kinase: GWCH70_1058.
- dZDP => dZTP. dZDP + ATP <=> dZTP + ADP (R12853, EC 2.7.4.6). Catalysed by nucleoside-diphosphate kinase: GWCH70_2148.
- Deoxyguanosine <=> Guanine. Deoxyguanosine + Orthophosphate <=> Guanine + 2-Deoxy-D-ribose 1-phosphate (R01969, EC 2.4.2.1). Catalysed by purine-nucleoside phosphorylase: GWCH70_2255; purine-nucleoside phosphorylase: GWCH70_1863.
- GTP => Guanosine 3'-diphosphate 5'-triphosphate. ATP + GTP <=> AMP + Guanosine 3'-diphosphate 5'-triphosphate (R00429, EC 2.7.6.5). Catalysed by GTP diphosphokinase / guanosine-3',5'-bis(diphosphate) 3'-diphosphatase: GWCH70_2510; GTP pyrophosphokinase: GWCH70_0775.
- Guanosine 3',5'-bis(diphosphate) <=> GDP. Guanosine 3',5'-bis(diphosphate) + H2O <=> GDP + Diphosphate (R00336, EC 3.1.7.2). Catalysed by GTP diphosphokinase / guanosine-3',5'-bis(diphosphate) 3'-diphosphatase: GWCH70_2510.
- ITP => IDP. ITP + H2O <=> IDP + Orthophosphate (R00719, EC 3.6.1.73). Catalysed by inosine/xanthosine triphosphatase: GWCH70_2744.
- IDP <=> ITP. ATP + IDP <=> ADP + ITP (R00722, EC 2.7.4.6). Catalysed by nucleoside-diphosphate kinase: GWCH70_2148.
- ITP => IMP. ITP + H2O <=> IMP + Diphosphate (R00720, EC 3.6.1.66). Catalysed by XTP/dITP diphosphohydrolase: GWCH70_2599.
- ADP-ribose => D-Ribose 5-phosphate. ADP-ribose + H2O <=> AMP + D-Ribose 5-phosphate (R01054, EC 3.6.1.13, 3.6.1.-). Catalysed by ADP-ribose diphosphatase: GWCH70_2263.
- alpha-D-Ribose 1-phosphate <=> D-Ribose 5-phosphate (R01057, EC 5.4.2.2, 5.4.2.7). Catalysed by phosphoglucomutase: GWCH70_0528; phosphopentomutase: GWCH70_2256; phosphomannomutase / phosphoglucomutase: GWCH70_0362.
- XTP => Xanthosine 5'-phosphate. XTP + H2O <=> Xanthosine 5'-phosphate + Diphosphate (R02720, EC 3.6.1.66). Catalysed by XTP/dITP diphosphohydrolase: GWCH70_2599.
- dIDP <=> dITP. ATP + dIDP <=> ADP + dITP (R03530, EC 2.7.4.6). Catalysed by nucleoside-diphosphate kinase: GWCH70_2148.
- dITP => 2'-Deoxyinosine 5'-phosphate. dITP + H2O <=> 2'-Deoxyinosine 5'-phosphate + Diphosphate (R03531, EC 3.6.1.66). Catalysed by XTP/dITP diphosphohydrolase: GWCH70_2599.
- 2',3'-Cyclic AMP => 3'-AMP. 2',3'-Cyclic AMP + H2O <=> 3'-AMP (R03537, EC 3.1.4.16). Catalysed by 2',3'-cyclic-nucleotide 2'-phosphodiesterase: GWCH70_1192.
- 2',3'-Cyclic GMP => Guanosine 3'-phosphate. 2',3'-Cyclic GMP + H2O <=> Guanosine 3'-phosphate (R05135, EC 3.1.4.16). Catalysed by 2',3'-cyclic-nucleotide 2'-phosphodiesterase: GWCH70_1192.
- Sulfate => Adenylyl sulfate. ATP + Sulfate <=> Diphosphate + Adenylyl sulfate (R00529, EC 2.7.7.4). Catalysed by sulfate adenylyltransferase: GWCH70_0412.
- Adenylyl sulfate => 3'-Phosphoadenylyl sulfate. ATP + Adenylyl sulfate <=> ADP + 3'-Phosphoadenylyl sulfate (R00509, EC 2.7.1.25). Catalysed by adenylylsulfate kinase: GWCH70_0411.

[Compounds on the reference map, across all species]
ATP; ADP; CO2; Ammonia; AMP; GDP; Glycine; DNA; GTP; RNA; Glyoxylate; 3'-Phosphoadenylyl sulfate; Adenosine 3',5'-bisphosphate; Sulfate; L-Glutamine; ITP; Urea; IDP; D-Ribose 5-phosphate; 5-Phospho-alpha-D-ribose 1-diphosphate; IMP; dATP; GMP; Adenine; Carbamoyl phosphate; dADP; Oxalate; Adenosine; Adenylyl sulfate; Guanine; Hypoxanthine; dGTP; HCO3-; Inosine; ADP-ribose; Deoxyguanosine; dAMP; dGDP; dGMP; Urate; Xanthine; Guanosine; Allantoate; Deoxyadenosine; 3',5'-Cyclic AMP; (S)-Ureidoglycolate; alpha-D-Ribose 1-phosphate; Xanthosine 5'-phosphate; XTP; Oxalureate; 3',5'-Cyclic GMP; Guanosine 3',5'-bis(diphosphate); P1,P4-Bis(5'-adenosyl)tetraphosphate; P1,P4-Bis(5'-guanosyl) tetraphosphate; dIDP; dITP; 3'-AMP; Oxamate; Xanthosine; (S)-Ureidoglycine; (R)(-)-Allantoin; (S)-Allantoin; 2',3'-Cyclic AMP; N-Formiminoglycine; 5-Phosphoribosylamine; Aminoimidazole ribotide; Adenosine tetraphosphate; Inosine 5'-tetraphosphate; N6-(1,2-Dicarboxyethyl)-AMP; 5'-Phosphoribosylglycinamide; 5-Amino-4-imidazolecarboxyamide; 5'-Phosphoribosyl-N-formylglycinamide; P1,P4-Bis(5'-xanthosyl) tetraphosphate; Guanosine 3'-diphosphate 5'-triphosphate; 2-(Formamido)-N1-(5'-phosphoribosyl)acetamidine; 1-(5'-Phosphoribosyl)-5-amino-4-imidazolecarboxamide; 1-(5'-Phosphoribosyl)-5-formamido-4-imidazolecarboxamide; 1-(5-Phospho-D-ribosyl)-5-amino-4-imidazolecarboxylate; 1-(5'-Phosphoribosyl)-5-amino-4-(N-succinocarboxamide)-imidazole; 5-Aminoimidazole; Deoxyinosine; Urate-3-ribonucleoside; 5-Ureido-4-imidazole carboxylate; 5-Amino-4-imidazole carboxylate; Acetyl adenylate; Guanosine 3'-phosphate; 2',3'-Cyclic GMP; Imidazolone; 2'-Deoxyinosine 5'-phosphate; P1,P3-Bis(5'-adenosyl) triphosphate; 5'-Benzoylphosphoadenosine; 5'-Butyrylphosphoinosine; 5-Hydroxyisourate; 5-Hydroxy-2-oxo-4-ureido-2,5-dihydro-1H-imidazole-5-carboxylate; 5-Carboxyamino-1-(5-phospho-D-ribosyl)imidazole; N6-Succino-2-amino-2'-deoxyadenylate; dZMP; dZDP; dZTP; 8-Hydroxyadenine; 2,8-Dihydroxyadenine

This pathway is Purine metabolism - Geobacillus sp. WCH70.
KEGG pathway gwc00230
Class: Metabolism > Nucleotide metabolism

[Modules complete in this genome]
- De novo purine biosynthesis, PRPP + glutamine => IMP (M00048)
- Adenine ribonucleotide biosynthesis, IMP => ADP,ATP (M00049)
- Guanine ribonucleotide biosynthesis, IMP => GDP,GTP (M00050)
- Deoxyribonucleotide biosynthesis, ADP/GDP/CDP/UDP => dATP/dGTP/dCTP/dUTP (M00053)
- PRPP biosynthesis, ribose-5P => PRPP (M00005)

[Related pathways]
- Pentose phosphate pathway; Arginine biosynthesis; Alanine, aspartate and glutamate metabolism; Glycine, serine and threonine metabolism; Histidine metabolism; Glyoxylate and dicarboxylate metabolism; Thiamine metabolism; Riboflavin metabolism; Folate biosynthesis
